Homologous recombination - Thermotoga petrophila RKU-1
KEGG pathway tpt03440
Organism: Thermotoga petrophila RKU-1 (Prokaryotes > Bacteria > Thermotogota > Thermotoga)
Derived from the reference map by orthology, which does not show that the pathway is active here.
Class: Genetic Information Processing > Replication and repair

Homologous recombination (HR) is essential for the accurate repair of DNA double-strand breaks (DSBs), potentially lethal lesions. HR takes place in the late S-G2 phase of the cell cycle and involves the generation of a single-stranded region of DNA, followed by strand invasion, formation of a Holliday junction, DNA synthesis using the intact strand as a template, branch migration and resolution. It is investigated that RecA/Rad51 family proteins play a central role. The breast cancer susceptibility protein Brca2 and the RecQ helicase BLM (Bloom syndrome mutated) are tumor suppressors that maintain genome integrity, at least in part, through HR.

Genes
* Tpet_1246: single-stranded-DNA-specific exonuclease RecJ [K07462; EC 3.1.-.-]
* Tpet_0314: single-strand binding protein [K03111]
* Tpet_0938: RecA protein [K03553]
* Tpet_1172: DNA polymerase I [K02335; EC 2.7.7.7]
* Tpet_0760: Holliday junction DNA helicase subunit RuvA [K03550]
* Tpet_1025: Holliday junction DNA helicase subunit RuvB [K03551; EC 5.6.2.4]
* Tpet_0343: Holliday junction endonuclease RuvC [K01159; EC 3.1.21.10]
* Tpet_0719: ATP-dependent DNA helicase RecG [K03655; EC 5.6.2.4]
* Tpet_0459: DNA polymerase III, alpha subunit [K02337; EC 2.7.7.7]
* Tpet_0342: DNA polymerase III catalytic subunit, PolC type [K03763; EC 2.7.7.7]
* Tpet_0662: DNA polymerase III, beta subunit [K02338; EC 2.7.7.7]
* Tpet_0157: DNA polymerase III gamma/tau subunits-like protein [K02343; EC 2.7.7.7]
* Tpet_0245: DNA polymerase III, subunits gamma and tau [K02343; EC 2.7.7.7]
* Tpet_0743: DNA polymerase III, delta subunit [K02340; EC 2.7.7.7]
* Tpet_0424: DNA polymerase III, epsilon subunit [K02342; EC 2.7.7.7]
* Tpet_0747: replication restart DNA helicase PriA [K04066; EC 5.6.2.4]
